A KEGG organism pathway
Organism: Buchnera aphidicola LL01 (Acyrthosiphon pisum) (Prokaryotes > Bacteria > Enterobacteria > Buchnera)
Genes are placed on KEGG's reference pathway by orthology. The organism may not use every step.

## Reactions
* Enzyme N6-(dihydrolipoyl)lysine => Enzyme N6-(lipoyl)lysine. Enzyme N6-(dihydrolipoyl)lysine + NAD+ <=> Enzyme N6-(lipoyl)lysine + NADH + H+ (R07618, EC 1.8.1.4). Catalysed by dihydrolipoyl dehydrogenase: CWO_01055.
* Propanoate <=> Propanoyl phosphate. ATP + Propanoate <=> ADP + Propanoyl phosphate (R01353, EC 2.7.2.1). Catalysed by acetate kinase: CWO_00890.

This pathway is Propanoate metabolism - Buchnera aphidicola LL01 (Acyrthosiphon pisum).
KEGG pathway bua00640
Class: Metabolism > Carbohydrate metabolism
